blankName (QuantitativeBiology/ai-hackathon-humangem): Heme degradation
Organism: Homo sapiens
3 reactions and 3 genes.

reaction | equation | compartment | EC | gene rule | PMID
MAR01450: Heme Oxygenase 1 | 5 H+ + heme + 3 NADPH + 3 O2 → biliverdin + CO + Fe2+ + 3 H2O + 3 NADP+ | cytosol | 1.14.99.3 | HMOX1 or HMOX2 | 16356137
MAR07813: Bilirubin Di-Glucuronide Production | bilirubin-monoglucuronoside + UDP-glucuronate → bilirubin-bisglucuronoside + UDP | endoplasmic reticulum | - | UGT1A8 | 6806320, 19880533
MAR11321: UDP-Glucuronosyltransferase 1-10 Precursor, Cytosol | bilirubin + UDP-glucuronate ⇌ bilirubin-monoglucuronoside + UDP | cytosol | - | - | 21749716